One subsystem of Desulfovibrio desulfuricans G20 SEED model (ModelSEED/ProjectNotebooks), a genome-scale metabolic model of Desulfovibrio desulfuricans: 3 reactions and 6 genes.

- Tetrahydrofolate + S-Aminomethyldihydrolipoylprotein → NH3 + 5-10-Methylenetetrahydrofolate + Dihydrolipolprotein in the cytosol. S-aminomethyldihydrolipoylprotein:(6S)-tetrahydrofolate (EC 2.1.2.10), encoded by peg.1486 and peg.1655.
- NAD + Dihydrolipolprotein ⇌ NADH + H+ + Lipoylprotein in the cytosol. dihydrolipoylprotein:NAD+ oxidoreductase (EC 1.8.1.4), encoded by (peg.1483 and peg.1484 and peg.1485 and peg.1486) or peg.670.
- Glycine + H+ + Lipoylprotein → CO2 + S-Aminomethyldihydrolipoylprotein in the cytosol. glycine:lipoylprotein oxidoreductase (decarboxylating and (EC 1.4.4.2), encoded by peg.1484 and peg.1485.

Subsystem: Glycine cleavage system